Pathway: Benzoate degradation - Micavibrio aeruginosavorus EPB
KEGG pathway man00362
Organism: Micavibrio aeruginosavorus EPB (Prokaryotes > Bacteria > Bdellovibrionota > Micavibrio)
Projected from a reference pathway through KEGG orthologs, so not all of it need apply to this organism.
Class: Metabolism > Xenobiotics biodegradation and metabolism

## Reactions
Cyclohexane-1-carboxylate => trans-4-Hydroxycyclohexanecarboxylate. Cyclohexane-1-carboxylate + 2 Reduced ferredoxin + Oxygen + 2 H+ <=> trans-4-Hydroxycyclohexanecarboxylate + 2 Oxidized ferredoxin + H2O (R13327, EC 1.14.15.40). Catalysed by ferredoxin, 2Fe-2S: A11S_1994, A11S_351.
Catechol => 2-Hydroxymuconate semialdehyde. Catechol + Oxygen <=> 2-Hydroxymuconate semialdehyde (R00816, EC 1.13.11.2). Catalysed by catechol 2,3-dioxygenase: A11S_1630.
2-Hydroxymuconate <=> gamma-Oxalocrotonate (R03966, EC 5.3.2.6). Catalysed by 4-oxalocrotonate tautomerase: A11S_1833.
3-Oxoadipyl-CoA => Succinyl-CoA + Acetyl-CoA. Succinyl-CoA + Acetyl-CoA <=> CoA + 3-Oxoadipyl-CoA (R00829, EC 2.3.1.16). Catalysed by acetyl-CoA acyltransferase: A11S_2324.
3-Hydroxypimeloyl-CoA => 3-Oxopimeloyl-CoA. 3-Hydroxypimeloyl-CoA + NAD+ <=> 3-Oxopimeloyl-CoA + NADH + H+ (R05305, EC 1.1.1.35). Catalysed by 3-hydroxyacyl-CoA dehydrogenase: A11S_2322.
3-Oxopimeloyl-CoA => Glutaryl-CoA. 3-Oxopimeloyl-CoA + CoA <=> Glutaryl-CoA + Acetyl-CoA (R05586, EC 2.3.1.16). Catalysed by acetyl-CoA acyltransferase: A11S_2324.
Glutaryl-CoA => Crotonoyl-CoA. Glutaryl-CoA + Electron-transferring flavoprotein <=> Crotonoyl-CoA + Reduced electron-transferring flavoprotein + CO2 (R02488, EC 1.3.8.6). Catalysed by glutaryl-CoA dehydrogenase: A11S_947.
Acetoacetyl-CoA => Acetyl-CoA. 2 Acetyl-CoA <=> CoA + Acetoacetyl-CoA (R00238, EC 2.3.1.16, 2.3.1.9). Catalysed by acetyl-CoA C-acetyltransferase: A11S_776, A11S_925; acetyl-CoA acyltransferase: A11S_2324.
3-Sulfocatechol => 2-Hydroxymuconate. 3-Sulfocatechol + Oxygen + H2O <=> 2-Hydroxymuconate + Sulfite (R07795, EC 1.13.11.2). Catalysed by catechol 2,3-dioxygenase: A11S_1630.

## Compounds on the reference map, across all species
Pyruvate; Acetyl-CoA; Oxaloacetate; Acetaldehyde; Catechol; Succinyl-CoA; Phenol; 4-Hydroxybenzoate; Benzoate; 2,3-Dihydroxybenzoate; 3,4-Dihydroxybenzoate; Acetoacetyl-CoA; Benzoyl-CoA; Glutaryl-CoA; Hydroquinone; 3-Hydroxybenzoate; 2-Hydroxy-2,4-pentadienoate; 2,5-Dihydroxybenzoate; 2-Hydroxymuconate semialdehyde; 3-Oxoadipate; Crotonoyl-CoA; Pimeloyl-CoA; (S)-3-Hydroxybutanoyl-CoA; 3-Carboxy-cis,cis-muconate; 2-Carboxy-2,5-dihydro-5-oxofuran-2-acetate; Benzene; Resorcinol; 2-Maleylacetate; 3-Oxoadipyl-CoA; Glutaconyl-1-CoA; cis,cis-Muconate; 2-Hydroxymuconate; 4-Methoxybenzoate; Benzene-1,2,4-triol; 4-Hydroxybenzoyl-CoA; gamma-Oxalocrotonate; 2-Oxo-2,3-dihydrofuran-5-acetate; 4-Hydroxy-2-oxopentanoate; 2-Pyrone-4,6-dicarboxylate; 3-Hydroxy-cis,cis-muconate; 4-Oxocyclohexanecarboxylate; cis-1,2-Dihydrobenzene-1,2-diol; 4-Carboxy-4-hydroxy-2-oxoadipate; (1E,3E)-4-Hydroxybuta-1,3-diene-1,2,4-tricarboxylate; trans-4-Hydroxycyclohexanecarboxylate; (1E)-4-Oxobut-1-ene-1,2,4-tricarboxylate; 3-Carboxy-2-hydroxymuconate semialdehyde; 4-Carboxy-2-hydroxymuconate semialdehyde; 3-Carboxy-2,5-dihydro-5-oxofuran-2-acetate; 2-Hydroxy-2-hydropyrone-4,6-dicarboxylate; Parapyruvate; 4-Methylene-2-oxoglutarate; (1R,6S)-1,6-Dihydroxycyclohexa-2,4-diene-1-carboxylate; Cyclohexa-1,5-diene-1-carbonyl-CoA; 2-Aminobenzenesulfonate; 3-Sulfocatechol; 3-Hydroxypimeloyl-CoA; 3-Oxopimeloyl-CoA; 6-Carboxyhex-2-enoyl-CoA; 6-Hydroxycyclohex-1-ene-1-carbonyl-CoA; Cyclohexa-2,5-diene-1-carbonyl-CoA; Cyclohexa-1,4-diene-1-carbonyl-CoA; Cyclohex-1-ene-1-carbonyl-CoA; 2-Hydroxycyclohexane-1-carbonyl-CoA; 2-Oxocyclohexane-1-carbonyl-CoA; 6-Oxocyclohex-1-ene-1-carbonyl-CoA; Cyclohexane-1-carboxylate; Cyclohexane-1-carbonyl-CoA; 5-Carboxy-2-pentenoyl-CoA; (S)-5-Oxo-2,5-dihydrofuran-2-acetate; 3,4-Didehydroadipyl-CoA; 3,4-Didehydroadipyl-CoA semialdehyde; 2,3-Epoxy-2,3-dihydrobenzoyl-CoA; 2,6-Dihydroxybenzoate; cis-4-Hydroxycyclohexane-1-carboxylate; 4-Oxocyclohex-2-ene-1-carboxylate; 4-Oxocyclohex-2,5-dienecarboxylate

## Related pathways
Glycolysis / Gluconeogenesis; Citrate cycle (TCA cycle); Tyrosine metabolism; Phenylalanine metabolism; Chlorocyclohexane and chlorobenzene degradation; Folate biosynthesis
